Pathway: Phosphotransferase system (PTS) - Bacillus sp. KH172YL63
KEGG pathway back02060
Organism: Bacillus sp. KH172YL63 (Prokaryotes > Bacteria > Bacilli > Bacillus)
Genes are placed on KEGG's reference pathway by orthology. The organism may not use every step.
Only part of this genome's gene assignments is listed here.
Class: Environmental Information Processing > Membrane transport

[Interactions and regulation (reference wiring, genes placed by orthology)]
- D-Glucose/D-Glucoside is linked to ptsG_1 (relation type not given).
- ptsG_1 is linked to D-Glucose 6-phosphate (relation type not given).
- Ascorbate is linked to ulaA (relation type not given).
- ulaA is linked to L-Ascorbate 6-phosphate (relation type not given).

[Genes]
- ulaA (KH172YL63_07080): ascorbate PTS system EIIC component [K03475]
- ptsG_1 (KH172YL63_03220): glucose PTS system EIICBA or EIICB component [K20118; EC 2.7.1.199]
